One subsystem of ReconX (opencobra/cobratoolbox), a genome-scale metabolic model of an organism or community that the file does not name: 5 reactions and 4 genes.

1. RE2292, EC 1.1.1.-
   NAD+ + alpha-hydroxyisocaproic acid ⇌ 2 H+ + NADH + 4-methyl-2-oxopentanoate  (cytosol)
   Genes: '1109;1645;3291;51144'

2. RE1266, EC 1.13.11.-
   dioxygen + H+ + 4-methyl-2-oxopentanoate → CO2 + beta-hydroxy-beta-methylbutyrate  (cytosol)
   Genes: ''

3. RE2453_Mitochondria, EC 6.4.1.4
   4 H+ + ATP(4-) + hydrogencarbonate + trans-2-Methylbut-2-enoyl-CoA ⇌ ADP + phosphate + 2-methylglutaconyl-CoA  (mitochondrion)
   Genes: '56922;64087'

4. RE2454_Mitochondria, EC 6.4.1.4
   H2O + 2-methylglutaconyl-CoA ⇌ 4 H+ + CoA + 2-methylglutaconic acid  (mitochondrion)
   Genes: '56922;64087'

5. RE3326_Mitochondria, EC 2.3.1.-
   Isobutyryl-CoA + dihydrolipoamide ⇌ CoA + S-(2-Methylpropanoyl)-dihydrolipoamide  (mitochondrion)
   Genes: '7994;8260;10524;23522;23659;80339'

Genes: '', '1109;1645;3291;51144', '56922;64087', '7994;8260;10524;23522;23659;80339'

Subsystem: Valine, leucine and isoleucine degradation